A KEGG organism pathway
Organism: Microbacterium sp. BDGP8 (Prokaryotes > Bacteria > Actinomycetota > Microbacterium)
Projected from a reference pathway through KEGG orthologs, so not all of it need apply to this organism.
Only part of this genome's gene assignments is listed here.

[Reaction sequence 1]
(1) L-Serine => O-Acetyl-L-serine. L-Serine + Acetyl-CoA <=> O-Acetyl-L-serine + CoA (R00586, EC 2.3.1.30). Catalysed by serine O-acetyltransferase: cysE (P6897_11790).
(2) O-Acetyl-L-serine + Hydrogen sulfide => L-Cysteine. O-Acetyl-L-serine + Hydrogen sulfide <=> L-Cysteine + Acetate (R00897, EC 2.5.1.47). Catalysed by cysteine synthase: cysK (P6897_11785).

[Further reactions]
- Thiosulfate => Sulfite. Thiosulfate + Cyanide ion <=> Sulfite + Thiocyanate (R01931, EC 2.8.1.1). Catalysed by thiosulfate/3-mercaptopyruvate sulfurtransferase: P6897_03320.

The pathway described above: Sulfur metabolism - Microbacterium sp. BDGP8
KEGG pathway mibd00920
Class: Metabolism > Energy metabolism

[Modules complete in this genome]
- Cysteine biosynthesis, serine => cysteine (M00021)
